Valine, leucine and isoleucine degradation - Tenericutes bacterium MO-XQ
KEGG pathway tbm00280
Organism: Tenericutes bacterium MO-XQ (Prokaryotes > Bacteria > Mycoplasmatota > unclassified Tenericutes)
Derived from the reference map by orthology, which does not show that the pathway is active here.
Class: Metabolism > Amino acid metabolism

Reactions:
- L-Leucine <=> 4-Methyl-2-oxopentanoate. L-Leucine + 2-Oxoglutarate <=> 4-Methyl-2-oxopentanoate + L-Glutamate (R01090, EC 2.6.1.42). Catalysed by branched-chain amino acid aminotransferase: BK010_04975.
- Enzyme N6-(dihydrolipoyl)lysine => Enzyme N6-(lipoyl)lysine. Enzyme N6-(dihydrolipoyl)lysine + NAD+ <=> Enzyme N6-(lipoyl)lysine + NADH + H+ (R07618, EC 1.8.1.4). Catalysed by dihydrolipoyl dehydrogenase: BK010_09825.
- L-Leucine <=> 4-Methyl-2-oxopentanoate. L-Leucine + H2O + NAD+ <=> 4-Methyl-2-oxopentanoate + Ammonia + NADH + H+ (R01088, EC 1.4.1.9). Catalysed by leucine dehydrogenase: BK010_07105.
- Acetyl-CoA <=> Acetoacetyl-CoA. 2 Acetyl-CoA <=> CoA + Acetoacetyl-CoA (R00238, EC 2.3.1.9). Catalysed by acetyl-CoA C-acetyltransferase: BK010_05275, BK010_09800.
- (S)-3-Hydroxyisobutyrate <=> (S)-Methylmalonate semialdehyde. (S)-3-Hydroxyisobutyrate + NAD+ <=> (S)-Methylmalonate semialdehyde + NADH + H+ (R05066, EC 1.1.1.31). Catalysed by 3-hydroxyisobutyrate dehydrogenase: BK010_02690.
- (S)-Methylmalonate semialdehyde => Methylmalonate. (S)-Methylmalonate semialdehyde + NAD+ + H2O <=> Methylmalonate + NADH + H+ (R03869, EC 1.2.1.3). Catalysed by aldehyde dehydrogenase (NAD+): BK010_09995.
- L-Valine <=> 3-Methyl-2-oxobutanoic acid. L-Valine + 2-Oxoglutarate <=> 3-Methyl-2-oxobutanoic acid + L-Glutamate (R01214, EC 2.6.1.42). Catalysed by branched-chain amino acid aminotransferase: BK010_04975.
- L-Valine <=> 3-Methyl-2-oxobutanoic acid. L-Valine + H2O + NAD+ <=> 3-Methyl-2-oxobutanoic acid + Ammonia + NADH + H+ (R01434, EC 1.4.1.9). Catalysed by leucine dehydrogenase: BK010_07105.
- L-Isoleucine <=> (S)-3-Methyl-2-oxopentanoic acid. L-Isoleucine + 2-Oxoglutarate <=> (S)-3-Methyl-2-oxopentanoic acid + L-Glutamate (R02199, EC 2.6.1.42). Catalysed by branched-chain amino acid aminotransferase: BK010_04975.
